AGORA 1.03 Weissella cibaria KACC 11862: Glycine, serine, alanine, and threonine metabolism
Organism: Weissella cibaria KACC 11862
10 reactions and 9 genes.

1. aspartate kinase, irreversible (ASPKi)
   L-aspartate(1-) + ATP => 4-Phospho-L-aspartate + ADP  (cytosol)
   Genes: 911104.3.peg.1707

2. aspartate-semialdehyde dehydrogenase (ASAD), EC 1.2.1.11
   L-Aspartate 4-semialdehyde + NADP+ + phosphate <=> 4-Phospho-L-aspartate + H+ + NADPH  (cytosol)
   Genes: 911104.3.peg.1699

3. choline dehydrogenase (CHOLD), EC 1.1.1, 1.1.1.1
   Choline + NAD+ => betaine aldehyde + H+ + NADH  (cytosol)
   Genes: g.28337.CDS.206 or g.28337.CDS.2004

4. glycine cleavage complex (GCCb), EC 2.1.2.10
   S-Aminomethyldihydrolipoylprotein + 5,6,7,8-Tetrahydrofolate => Dihydrolipolprotein + 5,10-Methylenetetrahydrofolate + Ammonium  (cytosol)
   Genes: g.28337.CDS.1415

5. Glycine Hydroxymethyltransferase, Reversible (GHMT2r), EC 2.1.2.1
   L-serine + 5,6,7,8-Tetrahydrofolate <=> Glycine + H2O + 5,10-Methylenetetrahydrofolate  (cytosol)
   Genes: 911104.3.peg.109

6. homoserine dehydrogenase (NADH) (HSDx)
   L-homoserine + NAD+ <=> L-Aspartate 4-semialdehyde + H+ + NADH  (cytosol)
   Genes: 911104.3.peg.273

7. homoserine dehydrogenase (NADPH) (HSDy), EC 1.1.1.3
   L-homoserine + NADP+ <=> L-Aspartate 4-semialdehyde + H+ + NADPH  (cytosol)
   Genes: 911104.3.peg.273

8. homoserine kinase (HSK), EC 2.7.1.39
   ATP + L-homoserine => ADP + H+ + O-phosphonato-L-homoserine(2-)  (cytosol)
   Genes: 911104.3.peg.1710

9. Threonine Synthase (THRS), EC 4.2.3.1
   H2O + O-phosphonato-L-homoserine(2-) => phosphate + L-threonine  (cytosol)

10. 3-Phospho-D-glycerateNAD+ 2-oxidoreductase (PGCDr)
   3-Phospho-D-glycerate + NAD+ <=> 3-phosphonatooxypyruvate(3-) + H+ + NADH  (cytosol)
   Genes: 911104.3.peg.1363

Genes: 911104.3.peg.1699, 911104.3.peg.1707, g.28337.CDS.206, g.28337.CDS.2004, g.28337.CDS.1415, 911104.3.peg.109, 911104.3.peg.273, 911104.3.peg.1710, 911104.3.peg.1363